PP2016-00593DR3_Data3Model_Photoautotrophy (Apolinario8/UC_projeto): Pyrimidine metabolism
Organism: an organism or community that the file does not name
21 reactions and 16 genes.
The model file names no subsystems; reactions are grouped by the subsystem or pathway that their identifiers have in BiGG, VMH, KEGG or MetaCyc, so a group may be only a fragment of its pathway.

- 5,6-dihydrouracil + H2O ⇌ N-Carbamoyl-beta-alanine in the cytoplasm. dihydropyrimidinase (EC 3.5.2.2), encoded by maker_Scaffold_1280-augustus-gene-0.123.
- N-Carbamoyl-beta-alanine + H+ + H2O → beta-Alanine + CO2 + Ammonium in the cytoplasm. beta-ureidopropionase (EC 3.5.1.6), encoded by (maker_Scaffold_1288-snap-gene-0.24) or (maker_Scaffold_2694-augustus-gene-0.11).
- Cytidine + dATP → CMP + dADP + H+ in the cytoplasm. dATP:cytidine 5'-phosphotransferase (EC 2.7.1.48), encoded by maker_Scaffold_2053-augustus-gene-0.13.
- dATP + Uridine → dADP + H+ + UMP in the cytoplasm. dATP:uridine 5'-phosphotransferase (EC 2.7.1.48), encoded by maker_Scaffold_2053-augustus-gene-0.13.
- Cytidine + dCTP → CMP + dCDP + H+ in the cytoplasm. dCTP:cytidine 5'-phosphotransferase (EC 2.7.1.48), encoded by maker_Scaffold_2053-augustus-gene-0.13.
- dCTP + Uridine → dCDP + H+ + UMP in the cytoplasm. dCTP:uridine 5'-phosphotransferase (EC 2.7.1.48), encoded by maker_Scaffold_2053-augustus-gene-0.13.
- Cytidine + dGTP → CMP + dGDP + H+ in the cytoplasm. dGTP:cytidine 5'-phosphotransferase (EC 2.7.1.48), encoded by maker_Scaffold_2053-augustus-gene-0.13.
- dGTP + Uridine → dGDP + H+ + UMP in the cytoplasm. dGTP:uridine 5'-phosphotransferase (EC 2.7.1.48), encoded by maker_Scaffold_2053-augustus-gene-0.13.
- Cytidine + dTTP → CMP + dTDP + H+ in the cytoplasm. dTTP:cytidine 5'-phosphotransferase (EC 2.7.1.48), encoded by maker_Scaffold_2053-augustus-gene-0.13.
- dTDP + H2O → dTMP + H+ + Phosphate in the cytoplasm. dTDP phosphohydrolase (EC 3.6.1, 3.6.1.5), encoded by genemark_Scaffold_651-abinit-gene-0.33.
- dTTP + Uridine → dTDP + H+ + UMP in the cytoplasm. dTTP:uridine 5'-phosphotransferase (EC 2.7.1.48), encoded by maker_Scaffold_2053-augustus-gene-0.13.
- Cytidine + dUTP → CMP + dUDP + H+ in the cytoplasm. dUTP:cytidine 5'-phosphotransferase (EC 2.7.1.48), encoded by maker_Scaffold_2053-augustus-gene-0.13.
- dUTP + Uridine → dUDP + H+ + UMP in the cytoplasm. dUTP:uridine 5'-phosphotransferase (EC 2.7.1.48), encoded by maker_Scaffold_2053-augustus-gene-0.13.
- 2 ATP + L-Glutamine + H2O + Bicarbonate → 2 ADP + Carbamoyl phosphate + L-Glutamate + 2 H+ + Phosphate in the mitochondrion. hydrogen-carbonate:L-glutamine amido-ligase, mitochondria (EC 6.3.5.5), encoded by maker_Scaffold_556-augustus-gene-0.46 and augustus_masked_Scaffold_835-abinit-gene-0.5.
- L-Aspartate + Carbamoyl phosphate → N-Carbamoyl-L-aspartate + Phosphate in the mitochondrion. aspartate carbamoyltransferase, mitochondria (EC 2.1.3.2), encoded by genemark_Scaffold_2835-abinit-gene-0.1.
- N-Carbamoyl-L-aspartate ⇌ (S)-Dihydroorotate + H+ + H2O in the mitochondrion. dihydroorotase (EC 3.5.2.3), encoded by genemark_Scaffold_335-abinit-gene-0.8.
- (S)-Dihydroorotate + H+ + O2 ⇌ Hydrogen peroxide + Orotate in the mitochondrion. dihydroorotate oxidase, mitochondria (EC 1.3.99.11), encoded by maker_Scaffold_1105-augustus-gene-0.51.
- Cytidine + ITP → CMP + H+ + IDP in the cytoplasm. ITP:cytidine 5'-phosphotransferase (EC 2.7.1.48), encoded by maker_Scaffold_2053-augustus-gene-0.13.
- H+ + NADPH + Oxidized thioredoxin → NADP+ + Reduced thioredoxin in the chloroplast. thioredoxin-disulfide reductase, chloroplast (EC 1.6.4.5, 1.8.1.9), encoded by (genemark_Scaffold_123-abinit-gene-0.59 and maker_Scaffold_324-augustus-gene-0.51) or (genemark_Scaffold_123-abinit-gene-0.59 and maker_Scaffold_1792-snap-gene-0.41) or (genemark_Scaffold_123-abinit-gene-0.59 and genemark_Scaffold_242-abinit-gene-0.5) or (genemark_Scaffold_123-abinit-gene-0.59 and augustus_masked_Scaffold_797-abinit-gene-0.1) or (genemark_Scaffold_123-abinit-gene-0.59) or (maker_Scaffold_234-snap-gene-0.216 and maker_Scaffold_324-augustus-gene-0.51) or (genemark_Scaffold_123-abinit-gene-0.59) or (maker_Scaffold_234-snap-gene-0.216 and maker_Scaffold_1792-snap-gene-0.41) or (maker_Scaffold_234-snap-gene-0.216 and genemark_Scaffold_242-abinit-gene-0.5) or (maker_Scaffold_234-snap-gene-0.216 and augustus_masked_Scaffold_797-abinit-gene-0.1).
- Cytidine + UTP → CMP + H+ + UDP in the cytoplasm. UTP:cytidine 5'-phosphotransferase (EC 2.7.1.48), encoded by maker_Scaffold_2053-augustus-gene-0.13.
- Uridine + UTP → H+ + UDP + UMP in the cytoplasm. UTP:uridine 5'-phosphotransferase (EC 2.7.1.48), encoded by maker_Scaffold_2053-augustus-gene-0.13.

Genes: maker_Scaffold_1288-snap-gene-0.24, maker_Scaffold_2694-augustus-gene-0.11, maker_Scaffold_1280-augustus-gene-0.123, genemark_Scaffold_2835-abinit-gene-0.1, maker_Scaffold_2053-augustus-gene-0.13, genemark_Scaffold_335-abinit-gene-0.8, maker_Scaffold_1105-augustus-gene-0.51, genemark_Scaffold_651-abinit-gene-0.33, maker_Scaffold_556-augustus-gene-0.46, augustus_masked_Scaffold_835-abinit-gene-0.5, genemark_Scaffold_123-abinit-gene-0.59, maker_Scaffold_324-augustus-gene-0.51, maker_Scaffold_1792-snap-gene-0.41, genemark_Scaffold_242-abinit-gene-0.5, augustus_masked_Scaffold_797-abinit-gene-0.1, maker_Scaffold_234-snap-gene-0.216